AAA027L17_SEED_model (celawson87/reverseEcology): Pentose phosphate pathway
Organism: an organism or community that the file does not name
5 reactions and 4 genes.
The model file names no subsystems; reactions are grouped by the subsystem or pathway that their identifiers have in BiGG, VMH, KEGG or MetaCyc, so a group may be only a fragment of its pathway.

- Sedoheptulose7-phosphate + Glyceraldehyde3-phosphate ⇌ D-Xylulose5-phosphate + ribose-5-phosphate in the cytosol_0. Sedoheptulose-7-phosphate:D-glyceraldehyde-3-phosphate (EC 2.2.1.1), encoded by AAA027L17_AnnotatedGenome.CDS.1653.
- D-Ribose + ATP ⇌ ADP + ribose-5-phosphate in the cytosol_0. ATP:D-ribose 5-phosphotransferase (EC 2.7.1.15), encoded by AAA027L17_AnnotatedGenome.CDS.1415.
- ribose-5-phosphate ⇌ D-Ribulose5-phosphate in the cytosol_0. D-Ribose-5-phosphate ketol-isomerase (EC 5.3.1.6), encoded by AAA027L17_AnnotatedGenome.CDS.1749.
- Sedoheptulose7-phosphate + Glyceraldehyde3-phosphate ⇌ D-Erythrose4-phosphate + D-fructose-6-phosphate in the cytosol_0. Sedoheptulose-7-phosphate:D-glyceraldehyde-3-phosphate (EC 2.2.1.2), encoded by AAA027L17_AnnotatedGenome.CDS.1652.
- deoxyribose-5-phosphate + ADP ⇌ ATP + Thyminose in the cytosol_0. Deoxyribokinase (EC 2.7.1.15), encoded by AAA027L17_AnnotatedGenome.CDS.1415.